One subsystem of coefficient_update (AzizBenA/iABA974_SoF1_GEM), a genome-scale metabolic model of an organism or community that the file does not name: 9 reactions and 15 genes.
The model file names no subsystems; reactions are grouped by the subsystem or pathway that their identifiers have in BiGG, VMH, KEGG or MetaCyc, so a group may be only a fragment of its pathway.

1. 3-hydroxyacyl-CoA dehydratase (3-hydroxyisobutyryl-CoA) (mitochondria), EC 4.2.1.17
   2-Methylprop-2-enoyl-CoA + H2O => (S)-3-Hydroxyisobutyryl-CoA  (cytosol)
   Genes: AAFOLC_07745 or AAFOLC_11600 or AAFOLC_21930

2. 2 Methylprop 2 enoyl CoA  2 Methylbut 2 enoyl CoA, EC 4.2.1.17
   Trans-2-Methylbut-2-enoyl-CoA + H2O => (S)-3-Hydroxy-2-methylbutyryl-CoA  (cytosol)
   Genes: AAFOLC_07745 or AAFOLC_10700 or AAFOLC_11600 or AAFOLC_14765 or AAFOLC_21930

3. 3 hydroxyacyl CoA dehydrogenase  2 Methylacetoacetyl CoA, EC 1.1.1.178, 1.1.1.35
   (S)-3-Hydroxy-2-methylbutyryl-CoA + Nicotinamide adenine dinucleotide <=> 2-Methyl-3-acetoacetyl-CoA + H+ + Nicotinamide adenine dinucleotide - reduced  (cytosol)
   Genes: AAFOLC_07995 or AAFOLC_15560 or AAFOLC_17065

4. 2-Methylacetyl-CoA thiolase, EC 2.3.1.16, 2.3.1.9
   2-Methyl-3-acetoacetyl-CoA + Coenzyme A => Acetyl-CoA + Propanoyl-CoA  (cytosol)
   Genes: AAFOLC_08035 or AAFOLC_17060 or AAFOLC_20240

5. Methylcrotonoyl-CoA carboxylase, EC 6.4.1.4
   3-Methylbut-2-enoyl-CoA + ATP + Bicarbonate => 3-Methylglutaconyl-CoA + ADP + H+ + Phosphate  (cytosol)
   Genes: (AAFOLC_02830 and AAFOLC_02840) or (AAFOLC_02830 and AAFOLC_16750)

6. Methylglutaconyl-CoA hydratase, EC 4.2.1.18
   3-Methylglutaconyl-CoA + H2O <=> Hydroxymethylglutaryl CoA  (cytosol)
   Genes: AAFOLC_02835

7. 2-oxoisovalerate dehydrogenase (acylating; 4-methyl-2-oxopentaoate), EC 1.2.1.25
   4-Methyl-2-oxopentanoate + Coenzyme A + Nicotinamide adenine dinucleotide <=> CO2 + Isovaleryl-CoA + Nicotinamide adenine dinucleotide - reduced  (cytosol)

8. 2-oxoisovalerate dehydrogenase (acylating; 3-methyl-2-oxobutanoate), EC 1.2.1.25
   3-Methyl-2-oxobutanoate + Coenzyme A + Nicotinamide adenine dinucleotide => CO2 + Isobutyryl-CoA + Nicotinamide adenine dinucleotide - reduced  (cytosol)

9. 2-oxoisovalerate dehydrogenase (acylating; 3-methyl-2-oxopentanoate), EC 1.2.1.25
   (S)-3-Methyl-2-oxopentanoate + Coenzyme A + Nicotinamide adenine dinucleotide => 2-Methylbutanoyl-CoA + CO2 + Nicotinamide adenine dinucleotide - reduced  (cytosol)

Subsystem: Valine, leucine and isoleucine degradation